N-Glycan biosynthesis in Yarrowia lipolytica
Subsystem of Genome-scale model of Yarrowia lipolytica W29 (yhong075-sketch/iyali26_gem), a genome-scale metabolic model of Yarrowia lipolytica. It holds 11 reactions and 20 genes.

1. alpha 1,2-mannosyltransferase (R141), EC 2.4.1.132, 2.4.1.131, 2.4.1.257
   beta-D-mannosyldiacetylchitobiosyldiphosphodolichol + GDP-alpha-D-mannose -> alpha-D-mannosyl-beta-D-mannosyldiacetylchitobiosyldiphosphodolichol + GDP + H+_p+1  (Golgi apparatus)
   Genes: COBRAProtein159 [YALI1E37764g] or COBRAProtein157 [YALI1D11015g] or COBRAProtein155 [YALI1A06229g] or YALI1_B02637g [YALI1B02637g] or YALI1_E02413g [YALI1E02413g] or YALI1_F33246g [YALI1F33246g]

2. beta-1,4 mannosyltransferase (R173), EC 2.4.1.142
   GDP-alpha-D-mannose + N,N'-diacetylchitobiosyldiphosphodolichol -> GDP + beta-D-mannosyldiacetylchitobiosyldiphosphodolichol  (cytoplasm)
   Genes: COBRAProtein209 [YALI1E40471g]

3. dolichol kinase (R287), EC 2.7.1.108
   CTP + dolichol -> H+_p+1 + CDP + dolichyl phosphate  (cytoplasm)
   Genes: YALI1_E22718g [YALI1E22718g]

4. dolichyl-phosphate D-mannosyltransferase (R288), EC 2.4.1.83, 2.4.1.-, 2.4.1.32
   GDP-alpha-D-mannose [cytoplasm] + dolichyl phosphate [cytoplasm] -> GDP [cytoplasm] + dolichyl D-mannosyl phosphate [endoplasmic reticulum]
   Genes: YALI1_D08050g [YALI1D08050g] and YALI1_B07538g [YALI1B07538g] and COBRAProtein288 [YALI1A19526g]

5. dolichyl-phosphate-mannose--protein mannosyltransferase (R289), EC 2.4.1.109
   dolichyl D-mannosyl phosphate -> H+_p+1 + dolichyl phosphate + mannan  (endoplasmic reticulum)
   Genes: YALI1_C32184g [YALI1C32184g] or COBRAProtein292 [YALI1E07121g] or YALI1_E18121g [YALI1E18121g] or YALI1_D13201g [YALI1D13201g]

6. GDPmannose:dolichyl-phosphate O-beta-D-mannosyltransferase (R2102), EC 2.4.1.83
   dolichyl phosphate + GDP-mannose -> dolichyl D-mannosyl phosphate + GDP  (endoplasmic reticulum)
   Genes: YALI1_D08050g [YALI1D08050g] and YALI1_B07538g [YALI1B07538g] and COBRAProtein288 [YALI1A19526g]

7. UDP-N-Acetyl-D-glucosamine:dolichyl-phosphate N-Acetyl-D-glucosamine phosphotransferase (R2106), EC 2.7.8.15
   dolichyl phosphate + UDP-N-acetyl-D-glucosamine <-> UMP + N-acetyl-D-glucosaminyldiphosphodolichol  (endoplasmic reticulum)
   Genes: YALI1_B21618g [YALI1B21618g]

8. UDP-N-Acetyl-D-glucosamine:N-acetyl-D-glucosaminyl diphosphodolichol N-acetyl-D-glucosaminyltransferase (R2105), EC 2.4.1.141
   UDP-N-acetyl-D-glucosamine + N-acetyl-D-glucosaminyldiphosphodolichol -> UDP + N,N-diacetylrhitobiosyldiphosphodolichol  (endoplasmic reticulum)
   Genes: COBRAProtein1015 [YALI1B15180g] or YALI1_E39395g [YALI1E39395g]

9. UDPglucose:dolichyl-phosphate beta-D-glucosyltransferase (R2138), EC 2.4.1.117
   dolichyl phosphate + UDP-glucose <-> UDP + Dolichyl beta-D-glucosyl phosphate  (endoplasmic reticulum)
   Genes: YALI1_D07696g [YALI1D07696g]

10. Dolichyl-diphosphate phosphohydrolase (R2177), EC 3.6.1.43
   H2O + Dolichyl diphosphate -> 3 H+_p+1 + phosphate + dolichyl phosphate  (cytoplasm)
   Genes: YALI1_D26639g [YALI1D26639g]

11. Dolichyl-diphosphate phosphohydrolase (R2181), EC 3.6.1.43
   H2O + Dolichyl diphosphate -> 3 H+_p+1 + dolichyl phosphate + phosphate  (endoplasmic reticulum)
   Genes: YALI1_D26639g [YALI1D26639g]